One subsystem of AGORA2 Corynebacterium variabile Mu292, a genome-scale metabolic model of Corynebacterium variabile Mu292, version 2.01: 122 reactions and 84 genes.

reaction | equation | compartment | EC | gene rule | PMID
1,2 diacylglycerol transport (extracellular to cytoplasm, n-C18:0) | 1,2-Diacyl-sn-glycerol (dioctadecanoyl, n-C18:0) [extracellular space] → 1,2-Diacyl-sn-glycerol (dioctadecanoyl, n-C18:0) [cytosol] | several | - | - | -
4-Hydroxybenzoate transport via proton symport | 4-hydroxybenzoate [extracellular space] + H+ [extracellular space] ⇌ 4-hydroxybenzoate [cytosol] + H+ [cytosol] | several | - | - | -
Transport of 4-Aminobutyrate  via Proton Symport, Reversible | 4-Aminobutanoate [extracellular space] + H+ [extracellular space] ⇌ 4-Aminobutanoate [cytosol] + H+ [cytosol] | several | - | CVAR292_RS02430 | -
N-Acetyl-D-glucosamine transport via PEP:Pyr PTS | N-acetyl-D-glucosamine [extracellular space] + Phosphoenolpyruvate [cytosol] → N-acetyl-D-glucosamine 6-phosphate(2-) [cytosol] + Pyruvate [cytosol] | several | 2.7.1.69 | unknown genes and CVAR292_RS03895 and unknown gene | -
acetate transporter | Acetate [extracellular space] ⇌ Acetate [cytosol] | several | - | - | -
L-alanyl-L-aspartate transport via ABC system | L-alanyl-L-aspartate [extracellular space] + ATP [cytosol] + H2O [cytosol] → ADP [cytosol] + L-alanyl-L-aspartate [cytosol] + H+ [cytosol] + phosphate [cytosol] | several | - | CVAR292_RS00040 or (CVAR292_RS05365 or CVAR292_RS00030) | -
L-alanyl-L-glutamine transport via ABC system | L-alanyl-L-glutamine [extracellular space] + ATP [cytosol] + H2O [cytosol] → ADP [cytosol] + L-alanyl-L-glutamine [cytosol] + H+ [cytosol] + phosphate [cytosol] | several | - | CVAR292_RS00040 or (CVAR292_RS00030 or CVAR292_RS05365) | -
L-alanyl-L-glutamate transport via ABC system | L-alanyl-L-glutamate [extracellular space] + ATP [cytosol] + H2O [cytosol] → ADP [cytosol] + L-alanyl-L-glutamate [cytosol] + H+ [cytosol] + phosphate [cytosol] | several | - | CVAR292_RS00040 or (CVAR292_RS05365 or CVAR292_RS00030) | -
L-alanylglycine transport via ABC system | L-alanylglycine [extracellular space] + ATP [cytosol] + H2O [cytosol] → ADP [cytosol] + L-alanylglycine [cytosol] + H+ [cytosol] + phosphate [cytosol] | several | - | CVAR292_RS00040 or (CVAR292_RS00030 or CVAR292_RS05365) | -
L-alanyl-L-histidine transport via ABC system | L-alanyl-L-histidine [extracellular space] + ATP [cytosol] + H2O [cytosol] → ADP [cytosol] + L-alanyl-L-histidine [cytosol] + H+ [cytosol] + phosphate [cytosol] | several | - | CVAR292_RS00040 or (CVAR292_RS05365 or CVAR292_RS00030) | -
L-alanyl-L-leucine transport via ABC system | L-alanyl-L-leucine [extracellular space] + ATP [cytosol] + H2O [cytosol] → ADP [cytosol] + L-alanyl-L-leucine [cytosol] + H+ [cytosol] + phosphate [cytosol] | several | - | CVAR292_RS00040 or (CVAR292_RS05365 or CVAR292_RS00030) | -
L-alanyl-L-threonine transport via ABC system | L-alanyl-L-threonine [extracellular space] + ATP [cytosol] + H2O [cytosol] → ADP [cytosol] + L-alanyl-L-threonine [cytosol] + H+ [cytosol] + phosphate [cytosol] | several | - | CVAR292_RS00040 or (CVAR292_RS00030 or CVAR292_RS05365) | -
arbutin transport via PEP:Pyr PTS | Arbutin [extracellular space] + Phosphoenolpyruvate [cytosol] → Arbutin 6-phosphate [cytosol] + Pyruvate [cytosol] | several | - | CVAR292_RS03895 and CVAR292_RS03300 and unknown gene and CVAR292_RS03300 and CVAR292_RS03300 | -
L arginine transport in via proton symport | L-arginine [extracellular space] + H+ [extracellular space] → L-arginine [cytosol] + H+ [cytosol] | several | - | CVAR292_RS14000 | -
Y+Lat2 Utilized Transport | L-arginine [extracellular space] + Ornithine [cytosol] ⇌ L-arginine [cytosol] + Ornithine [extracellular space] | several | - | CVAR292_RS10085 | -
L-asparagine reversible transport via proton symport | L-asparagine [extracellular space] + H+ [extracellular space] ⇌ L-asparagine [cytosol] + H+ [cytosol] | several | - | - | -
Biotin transport via ABC system | ATP [cytosol] + Biotin [extracellular space] + H2O [cytosol] → ADP [cytosol] + Biotin [cytosol] + H+ [cytosol] + phosphate [cytosol] | several | - | CVAR292_RS03800 | -
butanesulfonate transport via ABC system | ATP [cytosol] + butanesulfonate [extracellular space] + H2O [cytosol] → ADP [cytosol] + butanesulfonate [cytosol] + H+ [cytosol] + phosphate [cytosol] | several | - | CVAR292_RS03580 and unknown genes | -
Benzamide transport via proton symport | Benzamide [extracellular space] + H+ [extracellular space] ⇌ Benzamide [cytosol] + H+ [cytosol] | several | - | - | -
beta-glucuronidase reaction product export Benzoate | benzoate [cytosol] → benzoate [extracellular space] | several | - | - | -
Calcium transport via proton antiport, irreversible | calcium(2+) [extracellular space] + H+ [cytosol] → calcium(2+) [cytosol] + H+ [extracellular space] | several | - | - | -
cadmium transport out via ABC system | ATP [cytosol] + Cadmium [cytosol] + H2O [cytosol] → ADP [cytosol] + Cadmium [extracellular space] + H+ [cytosol] + phosphate [cytosol] | several | 3.6.3.3, 3.6.3.46 | CVAR292_RS09765 or CVAR292_RS05625 or CVAR292_RS14200 | -
cadmium transport out via antiport, reversible | Cadmium [cytosol] + H+ [extracellular space] + potassium [extracellular space] ⇌ Cadmium [extracellular space] + H+ [cytosol] + potassium [cytosol] | several | - | CVAR292_RS07135 | -
potassium transport via uniport reversible (facilitated diffusion) | potassium [extracellular space] ⇌ potassium [cytosol] | several | - | - | -
Zinc transport out via antiport | H+ [extracellular space] + potassium [extracellular space] + Zinc [cytosol] ⇌ H+ [cytosol] + potassium [cytosol] + Zinc [extracellular space] | several | - | CVAR292_RS07135 | -
zinc transport via ABC system | ATP [cytosol] + H2O [cytosol] + Zinc [extracellular space] → ADP [cytosol] + H+ [cytosol] + phosphate [cytosol] + Zinc [cytosol] | several | 3.6.3.5 | (CVAR292_RS08095 or CVAR292_RS10930 or CVAR292_RS08100) and (CVAR292_RS08105 or CVAR292_RS10940) and (CVAR292_RS10935 or CVAR292_RS08090) | -
L-cysteinylglycine transport via ABC system | ATP [cytosol] + L-cysteinylglycine [extracellular space] + H2O [cytosol] → ADP [cytosol] + L-cysteinylglycine [cytosol] + H+ [cytosol] + phosphate [cytosol] | several | - | CVAR292_RS00040 or (CVAR292_RS05365 or CVAR292_RS00030) | -
choline transport via proton symport, reversible | Choline [extracellular space] + H+ [extracellular space] ⇌ Choline [cytosol] + H+ [cytosol] | several | - | CVAR292_RS12835 or CVAR292_RS13210 or CVAR292_RS06030 or CVAR292_RS02135 or CVAR292_RS08960 | -
CO2 Transporter via Diffusion | CO2 [extracellular space] ⇌ CO2 [cytosol] | several | - | - | -
cobalt transport in/out via permease (no H+) | Co2+ [cytosol] ⇌ Co2+ [extracellular space] | several | - | CVAR292_RS06740 | -
D-Alanine Transport via Proton Symport | D-alanine [extracellular space] + H+ [extracellular space] ⇌ D-alanine [cytosol] + H+ [cytosol] | several | - | - | -
M-diaminopimelic acid ABC transport | meso-2,6-Diaminoheptanedioate [extracellular space] + ATP [cytosol] + H2O [cytosol] → meso-2,6-Diaminoheptanedioate [cytosol] + ADP [cytosol] + H+ [cytosol] + phosphate [cytosol] | several | - | - | -
D-Lactate Transport via Proton Symport | H+ [extracellular space] + D-lactate [extracellular space] ⇌ H+ [cytosol] + D-lactate [cytosol] | several | - | - | -
ethanesulfonate transport via ABC system | ATP [cytosol] + ethanesulfonate [extracellular space] + H2O [cytosol] → ADP [cytosol] + ethanesulfonate [cytosol] + H+ [cytosol] + phosphate [cytosol] | several | - | CVAR292_RS03580 and unknown genes | -
iron (II) transport via ABC system | ATP [cytosol] + Fe2+ [extracellular space] + H2O [cytosol] → ADP [cytosol] + Fe2+ [cytosol] + H+ [cytosol] + phosphate [cytosol] | several | - | - | -
iron (III) transport via ABC system | ATP [cytosol] + Fe3+ [extracellular space] + H2O [cytosol] → ADP [cytosol] + Fe3+ [cytosol] + H+ [cytosol] + phosphate [cytosol] | several | 3.6.3.30 | - | -
iron III transport | Fe3+ [extracellular space] → Fe3+ [cytosol] | several | - | CVAR292_RS07160 and CVAR292_RS04130 | -
Ferrichrome transport via ABC module | ATP [cytosol] + Ferrichrome [extracellular space] + H2O [cytosol] → ADP [cytosol] + Ferrichrome [cytosol] + H+ [cytosol] + phosphate [cytosol] | several | - | CVAR292_RS10170 and CVAR292_RS10160 and CVAR292_RS10165 and unknown gene | -
Folate Transport via Proton Symport | Folate [extracellular space] + H+ [extracellular space] ⇌ Folate [cytosol] + H+ [cytosol] | several | - | - | -
formate transport in via proton symport | Formate [extracellular space] + H+ [extracellular space] ⇌ Formate [cytosol] + H+ [cytosol] | several | - | CVAR292_RS01160 | -
D-fructose transport via PEP:Pyr PTS | D-Fructose [extracellular space] + Phosphoenolpyruvate [cytosol] → D-Fructose 1-phosphate [cytosol] + Pyruvate [cytosol] | several | - | unknown gene and CVAR292_RS00075 and CVAR292_RS03895 and CVAR292_RS00075 and CVAR292_RS00075 | -
Galactitol transport via PEP:Pyr PTS | galactitol [extracellular space] + Phosphoenolpyruvate [cytosol] → Galactitol 1-phosphate [cytosol] + Pyruvate [cytosol] | several | - | unknown genes and CVAR292_RS03895 | -
D-glucosamine transport via PEP:Pyr PTS | D-Glucosamine [extracellular space] + Phosphoenolpyruvate [cytosol] → D-Glucosamine 6-phosphate [cytosol] + Pyruvate [cytosol] | several | - | unknown gene and CVAR292_RS03895 | -
D-glucose transport via PEP:Pyr PTS | D-glucose [extracellular space] + Phosphoenolpyruvate [cytosol] → D-Glucose 6-phosphate [cytosol] + Pyruvate [cytosol] | several | - | unknown genes and CVAR292_RS03895 and unknown genes | -
L-glutamine transport via ABC system | ATP [cytosol] + L-glutamine [extracellular space] + H2O [cytosol] → ADP [cytosol] + L-glutamine [cytosol] + H+ [cytosol] + phosphate [cytosol] | several | 3.6.3.21 | unknown genes and CVAR292_RS10600 | -
L-glutamate transport via proton symport, reversible | L-glutamate [extracellular space] + H+ [extracellular space] ⇌ L-glutamate [cytosol] + H+ [cytosol] | several | - | CVAR292_RS07520 | -
Glycyl-L-asparagine transport via ABC system | ATP [cytosol] + Glycyl-L-asparagine [extracellular space] + H2O [cytosol] → ADP [cytosol] + Glycyl-L-asparagine [cytosol] + H+ [cytosol] + phosphate [cytosol] | several | - | CVAR292_RS00040 or (CVAR292_RS05365 or CVAR292_RS00030) | -
Glycyl-L-aspartate transport via ABC system | ATP [cytosol] + Glycyl-L-aspartate [extracellular space] + H2O [cytosol] → ADP [cytosol] + Glycyl-L-aspartate [cytosol] + H+ [cytosol] + phosphate [cytosol] | several | - | CVAR292_RS00040 or (CVAR292_RS00030 or CVAR292_RS05365) | -
Glycine betaine transport via ABC system | ATP [cytosol] + glycine betaine [extracellular space] + H2O [cytosol] → ADP [cytosol] + glycine betaine [cytosol] + H+ [cytosol] + phosphate [cytosol] | several | - | CVAR292_RS08590 | -
Gly-Cys ABC transporter | ATP [cytosol] + Gly-Cys [extracellular space] + H2O [cytosol] → ADP [cytosol] + Gly-Cys [cytosol] + H+ [cytosol] + phosphate [cytosol] | several | - | CVAR292_RS00040 or (CVAR292_RS05365 or CVAR292_RS00030) | -
Glycyl-L-glutamine transport via ABC system | ATP [cytosol] + Glycyl-L-glutamine [extracellular space] + H2O [cytosol] → ADP [cytosol] + Glycyl-L-glutamine [cytosol] + H+ [cytosol] + phosphate [cytosol] | several | - | CVAR292_RS00040 or (CVAR292_RS05365 or CVAR292_RS00030) | -
Glycyl-L-glutamate transport via ABC system | ATP [cytosol] + Glycyl-L-glutamate [extracellular space] + H2O [cytosol] → ADP [cytosol] + Glycyl-L-glutamate [cytosol] + H+ [cytosol] + phosphate [cytosol] | several | - | CVAR292_RS00040 or (CVAR292_RS05365 or CVAR292_RS00030) | -
Transport of Glycylleucine by the Apical Pept1 Amino Acid Transporters | Glycylleucine [extracellular space] + H+ [extracellular space] → Glycylleucine [cytosol] + H+ [cytosol] | several | - | CVAR292_RS00040 or (CVAR292_RS05365 or CVAR292_RS00030) | -
Glycyl-L-methionine transport via ABC system | ATP [cytosol] + Glycyl-L-methionine [extracellular space] + H2O [cytosol] → ADP [cytosol] + Glycyl-L-methionine [cytosol] + H+ [cytosol] + phosphate [cytosol] | several | - | CVAR292_RS00040 or (CVAR292_RS00030 or CVAR292_RS05365) | -
Glycyl-L-phenylalanine transport via ABC system | ATP [cytosol] + Glycylphenylalanine [extracellular space] + H2O [cytosol] → ADP [cytosol] + Glycylphenylalanine [cytosol] + H+ [cytosol] + phosphate [cytosol] | several | - | CVAR292_RS00040 or (CVAR292_RS00030 or CVAR292_RS05365) | -
Glycyl-L-proline transport via ABC system | ATP [cytosol] + Glycylproline [extracellular space] + H2O [cytosol] → ADP [cytosol] + Glycylproline [cytosol] + H+ [cytosol] + phosphate [cytosol] | several | - | CVAR292_RS00040 or (CVAR292_RS00030 or CVAR292_RS05365) | -
Glycyl-L-tyrosine transport via ABC system | ATP [cytosol] + Glycyl-L-tyrosine [extracellular space] + H2O [cytosol] → ADP [cytosol] + Glycyl-L-tyrosine [cytosol] + H+ [cytosol] + phosphate [cytosol] | several | - | CVAR292_RS00040 or (CVAR292_RS00030 or CVAR292_RS05365) | -
H2O Transport via Diffusion | H2O [extracellular space] ⇌ H2O [cytosol] | several | - | - | -
Heme transport via ABC system | ATP [cytosol] + H2O [cytosol] + Protoheme [extracellular space] → ADP [cytosol] + H+ [cytosol] + Protoheme [cytosol] + phosphate [cytosol] | several | 3.6.3.41 | - | -
hexanesulfonate transport via ABC system | ATP [cytosol] + H2O [cytosol] + hexanesulfonate [extracellular space] → ADP [cytosol] + H+ [cytosol] + hexanesulfonate [cytosol] + phosphate [cytosol] | several | - | unknown genes and CVAR292_RS03580 | -
Mercury (Hg+2) ABC transporter | ATP [cytosol] + H2O [cytosol] + Hg2+ [cytosol] → ADP [cytosol] + H+ [cytosol] + Hg2+ [extracellular space] + phosphate [cytosol] | several | - | CVAR292_RS14200 or CVAR292_RS05625 or CVAR292_RS09765 | -
Hypoxanthine Transport | Hypoxanthine [extracellular space] ⇌ Hypoxanthine [cytosol] | several | - | CVAR292_RS07910 | -
isethionate transport via ABC system | ATP [cytosol] + H2O [cytosol] + Isethionic acid [extracellular space] → ADP [cytosol] + H+ [cytosol] + Isethionic acid [cytosol] + phosphate [cytosol] | several | - | unknown genes and CVAR292_RS03580 | -
L-cysteate transport via ABC system | L-cysteate(1-) [extracellular space] + ATP [cytosol] + H2O [cytosol] → L-cysteate(1-) [cytosol] + ADP [cytosol] + H+ [cytosol] + phosphate [cytosol] | several | - | unknown genes and CVAR292_RS03580 | -
L-Lactate Reversible Transport via Proton Symport | H+ [extracellular space] + L-lactate [extracellular space] ⇌ H+ [cytosol] + L-lactate [cytosol] | several | - | CVAR292_RS11940 | -
maltohexaose transport via ABC system | ATP [cytosol] + H2O [cytosol] + Maltohexaose [extracellular space] → ADP [cytosol] + H+ [cytosol] + Maltohexaose [cytosol] + phosphate [cytosol] | several | - | CVAR292_RS00425 or CVAR292_RS00430 or CVAR292_RS00415 or CVAR292_RS00420 | -
Maltotriose transport via ABC system | ATP [cytosol] + H2O [cytosol] + maltotriose [extracellular space] → ADP [cytosol] + H+ [cytosol] + maltotriose [cytosol] + phosphate [cytosol] | several | 3.6.3 | CVAR292_RS00420 and CVAR292_RS00425 and CVAR292_RS00415 and CVAR292_RS00430 | -
maltose transport via ABC system | ATP [cytosol] + H2O [cytosol] + Maltose [extracellular space] → ADP [cytosol] + H+ [cytosol] + Maltose [cytosol] + phosphate [cytosol] | several | 3.6.3.19 | CVAR292_RS00415 or (CVAR292_RS00420 and CVAR292_RS00430 and CVAR292_RS00425) | -
maltose transport via PEP:Pyr PTS | Maltose [extracellular space] + Phosphoenolpyruvate [cytosol] → Maltose 6-phosphate [cytosol] + Pyruvate [cytosol] | several | - | unknown genes and CVAR292_RS03895 and unknown gene | -
L-malate reversible transport via proton symport | H+ [extracellular space] + L-malate [extracellular space] ⇌ H+ [cytosol] + L-malate [cytosol] | several | - | - | -
D-mannose transport via PEP:Pyr PTS | D-Mannose [extracellular space] + Phosphoenolpyruvate [cytosol] → D-Mannose 6-phosphate [cytosol] + Pyruvate [cytosol] | several | - | unknown genes and CVAR292_RS03895 and unknown genes | -
L-methionyl-L-alanine transport via ABC system | ATP [cytosol] + H2O [cytosol] + L-methionyl-L-alanine [extracellular space] → ADP [cytosol] + H+ [cytosol] + L-methionyl-L-alanine [cytosol] + phosphate [cytosol] | several | - | CVAR292_RS00040 or (CVAR292_RS00030 or CVAR292_RS05365) | -
D-methionine transport via ABC system | ATP [cytosol] + H2O [cytosol] + D-Methionine [extracellular space] → ADP [cytosol] + H+ [cytosol] + D-Methionine [cytosol] + phosphate [cytosol] | several | - | (CVAR292_RS13575 or CVAR292_RS00820) and CVAR292_RS00830 and unknown gene | -
L-methionine S-oxide transport via ABC system | ATP [cytosol] + H2O [cytosol] + L-Methionine Sulfoxide [extracellular space] → ADP [cytosol] + H+ [cytosol] + L-Methionine Sulfoxide [cytosol] + phosphate [cytosol] | several | - | CVAR292_RS00830 and unknown gene and (CVAR292_RS13575 or CVAR292_RS00820) | -
L-methionine R-oxide transport via ABC system | ATP [cytosol] + H2O [cytosol] + L-methionine-R-sulfoxide [extracellular space] → ADP [cytosol] + H+ [cytosol] + L-methionine-R-sulfoxide [cytosol] + phosphate [cytosol] | several | - | (CVAR292_RS00820 or CVAR292_RS13575) and unknown gene and CVAR292_RS00830 | -
L-methionine transport via ABC system | ATP [cytosol] + H2O [cytosol] + L-methionine [extracellular space] → ADP [cytosol] + H+ [cytosol] + L-methionine [cytosol] + phosphate [cytosol] | several | - | unknown gene and CVAR292_RS00830 and (CVAR292_RS00820 or CVAR292_RS13575) | -
Menaquinone secretion (menaquinone 7) | Menaquinone 7 [extracellular space] → Menaquinone 7 [cytosol] | several | - | - | -
mannitol transport via PEP:Pyr PTS | D-Mannitol [extracellular space] + Phosphoenolpyruvate [cytosol] → D-Mannitol 1-phosphate [cytosol] + Pyruvate [cytosol] | several | - | unknown gene and CVAR292_RS03895 and unknown genes | -
manganese transport via ABC system | ATP [cytosol] + H2O [cytosol] + Mn2+ [extracellular space] → ADP [cytosol] + H+ [cytosol] + Mn2+ [cytosol] + phosphate [cytosol] | several | 3.6.3.35 | unknown gene and CVAR292_RS06255 and CVAR292_RS06260 and CVAR292_RS06265 | -
manganese transport in via proton symport | H+ [extracellular space] + Mn2+ [extracellular space] → H+ [cytosol] + Mn2+ [cytosol] | several | - | CVAR292_RS02445 | -
MOPS transport via ABC system | ATP [cytosol] + H2O [cytosol] + 3-(n-Morpholino)Propanesulfonic Acid [extracellular space] → ADP [cytosol] + H+ [cytosol] + 3-(n-Morpholino)Propanesulfonic Acid [cytosol] + phosphate [cytosol] | several | - | CVAR292_RS03580 and unknown genes | -
methanesulfonate transport via ABC system (periplasm) | ATP [cytosol] + H2O [cytosol] + methanesulfonate [extracellular space] → ADP [cytosol] + H+ [cytosol] + methanesulfonate [cytosol] + phosphate [cytosol] | several | - | unknown genes and CVAR292_RS03580 | -
Sodium Proton Antiporter (H:Na Is 1:1) | H+ [extracellular space] + Sodium [cytosol] ⇌ H+ [cytosol] + Sodium [extracellular space] | several | - | CVAR292_RS11005 or CVAR292_RS06955 or (CVAR292_RS06955 and unknown gene) | -
Transport of Ammonium ion | Ammonium [extracellular space] ⇌ Ammonium [cytosol] | several | 3.2.1.18 | - | -
nitrite transport in via proton symport, reversible | H+ [extracellular space] + Nitrite [extracellular space] ⇌ H+ [cytosol] + Nitrite [cytosol] | several | - | CVAR292_RS01160 or (CVAR292_RS01205 or CVAR292_RS09820) | -
nitrate transport in via proton symport | H+ [extracellular space] + Nitrate [extracellular space] → H+ [cytosol] + Nitrate [cytosol] | several | - | CVAR292_RS09820 or CVAR292_RS01205 | -
O2 transport in via diffusion | O2 [extracellular space] → O2 [cytosol] | several | - | - | -
Oxalate secretion by diffusion | oxalate(2-) [cytosol] → oxalate(2-) [extracellular space] | several | - | - | -
Lead (Pb+2) ABC transporter | ATP [cytosol] + H2O [cytosol] + Lead [cytosol] → ADP [cytosol] + H+ [cytosol] + Lead [extracellular space] + phosphate [cytosol] | several | - | CVAR292_RS14200 or CVAR292_RS09765 or CVAR292_RS05625 | -
L-phenylalanine reversible transport via proton symport | H+ [extracellular space] + L-phenylalanine [extracellular space] ⇌ H+ [cytosol] + L-phenylalanine [cytosol] | several | - | unknown gene and (CVAR292_RS09875 or CVAR292_RS13760) | -
phosphate transport via ABC system | ATP [cytosol] + H2O [cytosol] + phosphate [extracellular space] → ADP [cytosol] + H+ [cytosol] + 2 phosphate [cytosol] | several | 3.6.3.27 | CVAR292_RS12115 and CVAR292_RS12105 and CVAR292_RS12120 and CVAR292_RS12110 | -
Transport of Orthophosphate | H+ [extracellular space] + phosphate [extracellular space] ⇌ H+ [cytosol] + phosphate [cytosol] | several | 3.2.1.18 | CVAR292_RS12620 | -
Propionate transport via proton symport reversible | H+ [cytosol] + Propionate [cytosol] ⇌ H+ [extracellular space] + Propionate [extracellular space] | several | - | - | -
Diphosphate exporter | Diphosphate [cytosol] → Diphosphate [extracellular space] | several | - | CVAR292_RS12620 | -
Transport of Proline via Pat4 | L-proline [extracellular space] ⇌ L-proline [cytosol] | several | - | CVAR292_RS10650 or CVAR292_RS03600 or CVAR292_RS11725 or CVAR292_RS14065 or CVAR292_RS05245 | -
L-proline transport via ABC system | ATP [cytosol] + H2O [cytosol] + L-proline [extracellular space] → ADP [cytosol] + H+ [cytosol] + phosphate [cytosol] + L-proline [cytosol] | several | - | CVAR292_RS08590 | -
L proline transport in via proton symport | H+ [extracellular space] + L-proline [extracellular space] → H+ [cytosol] + L-proline [cytosol] | several | - | CVAR292_RS03600 or CVAR292_RS10650 or CVAR292_RS11725 or CVAR292_RS05245 or CVAR292_RS14065 | -
Na+/Proline-L Symporter | Sodium [extracellular space] + L-proline [extracellular space] → Sodium [cytosol] + L-proline [cytosol] | several | - | CVAR292_RS06785 | -
Putrescine-ABC transport | ATP [cytosol] + H2O [cytosol] + Putrescine [extracellular space] → ADP [cytosol] + H+ [cytosol] + phosphate [cytosol] + Putrescine [cytosol] | several | 3.6.3.31 | CVAR292_RS11670 and CVAR292_RS11655 and unknown genes and CVAR292_RS11660 and CVAR292_RS11665 | -
riboflavin transport in via proton symport reversible | H+ [extracellular space] + Riboflavin [extracellular space] ⇌ H+ [cytosol] + Riboflavin [cytosol] | several | - | - | -
salicin transport via PEP:Pyr PTS | Phosphoenolpyruvate [cytosol] + Salicin [extracellular space] → Pyruvate [cytosol] + Salicin 6-phosphate [cytosol] | several | - | CVAR292_RS03895 and CVAR292_RS03300 and unknown gene and CVAR292_RS03300 and CVAR292_RS03300 | -
D sorbitol transport via PEPPyr PTS | Phosphoenolpyruvate [cytosol] + D-glucitol [extracellular space] → Pyruvate [cytosol] + D-Sorbitol 6-phosphate [cytosol] | several | - | unknown genes and CVAR292_RS03895 | -
L-serine reversible transport via proton symport | H+ [extracellular space] + L-serine [extracellular space] ⇌ H+ [cytosol] + L-serine [cytosol] | several | - | - | -
sulfate transport in via proton symport | H+ [extracellular space] + sulfate [extracellular space] ⇌ H+ [cytosol] + sulfate [cytosol] | several | - | CVAR292_RS10150 | -
spermidine transport via ABC system | ATP [cytosol] + H2O [cytosol] + Spermidine [extracellular space] → ADP [cytosol] + H+ [cytosol] + phosphate [cytosol] + Spermidine [cytosol] | several | 3.6.3.31 | unknown gene and CVAR292_RS11660 and unknown gene and CVAR292_RS11665 and CVAR292_RS11655 and CVAR292_RS11670 and unknown gene | -
succinate transport via proton symport | H+ [extracellular space] + Succinate [extracellular space] ⇌ H+ [cytosol] + Succinate [cytosol] | several | - | - | -
sucrose transport via PEP:Pyr PTS | Phosphoenolpyruvate [cytosol] + Sucrose [extracellular space] → Pyruvate [cytosol] + Sucrose 6-phosphate [cytosol] | several | 2.7.1.69 | unknown genes and CVAR292_RS03895 | -
sulfoacetate transport via ABC system | ATP [cytosol] + H2O [cytosol] + sulfoacetate [extracellular space] → ADP [cytosol] + H+ [cytosol] + phosphate [cytosol] + sulfoacetate [cytosol] | several | - | CVAR292_RS03580 and unknown genes | -
sulfate transport via ABC system | ATP [cytosol] + H2O [cytosol] + sulfate [extracellular space] → ADP [cytosol] + H+ [cytosol] + phosphate [cytosol] + sulfate [cytosol] | several | 3.6.3.25 | CVAR292_RS10580 or (CVAR292_RS00725 and CVAR292_RS00730 and CVAR292_RS00740 and CVAR292_RS00735) | -
taurine transport via ABC system | ATP [cytosol] + H2O [cytosol] + Taurine [extracellular space] → ADP [cytosol] + H+ [cytosol] + phosphate [cytosol] + Taurine [cytosol] | several | 3.6.3.36 | (CVAR292_RS03580 and unknown genes or CVAR292_RS03585 or CVAR292_RS05435 | -
trehalose transport via PEP:Pyr PTS | Phosphoenolpyruvate [cytosol] + Trehalose [extracellular space] → Pyruvate [cytosol] + alpha,alpha-Trehalose 6-phosphate [cytosol] | several | 2.7.1.69 | unknown genes and CVAR292_RS03895 | -
L-tryptophan reversible transport via proton symport | H+ [extracellular space] + L-tryptophan [extracellular space] ⇌ H+ [cytosol] + L-tryptophan [cytosol] | several | - | CVAR292_RS13760 or CVAR292_RS09875 | -
thiosulfate transport via ABC system | ATP [cytosol] + H2O [cytosol] + thiosulfate(2-) [extracellular space] → ADP [cytosol] + H+ [cytosol] + phosphate [cytosol] + thiosulfate(2-) [cytosol] | several | 3.6.3.25 | CVAR292_RS00740 or CVAR292_RS00725 | -
L-tyrosine reversible transport via proton symport | H+ [extracellular space] + L-tyrosine [extracellular space] ⇌ H+ [cytosol] + L-tyrosine [cytosol] | several | - | CVAR292_RS13760 or CVAR292_RS09875 | -
uracil transport in via proton symport | H+ [extracellular space] + uracil [extracellular space] → H+ [cytosol] + uracil [cytosol] | several | - | CVAR292_RS03880 | -
xanthine transport in via proton symport | H+ [extracellular space] + Xanthine [extracellular space] → H+ [cytosol] + Xanthine [cytosol] | several | - | CVAR292_RS04795 or CVAR292_RS11630 or CVAR292_RS11495 | -
Major Facilitator (Mfs) Tcdb:2.A.18.6.3 | L-glutamate [extracellular space] + Sodium [extracellular space] → L-glutamate [cytosol] + Sodium [cytosol] | several | - | CVAR292_RS07520 | -
Major Facilitator(MFS) TCDB:2.A.1.14.6 | Chloride [extracellular space] ⇌ Chloride [cytosol] | several | - | - | -
Copper transport via ABC system | ATP [cytosol] + Cu2+ [extracellular space] + H2O [cytosol] → ADP [cytosol] + Cu2+ [cytosol] + H+ [cytosol] + phosphate [cytosol] | several | 3.6.3.4 | CVAR292_RS12510 or CVAR292_RS05625 or CVAR292_RS09765 or CVAR292_RS14200 | -
Copper export via ATPase | ATP [cytosol] + Cu2+ [cytosol] + H2O [cytosol] → ADP [cytosol] + Cu2+ [extracellular space] + H+ [cytosol] + phosphate [cytosol] | several | 3.6.3, 3.6.3.4 | CVAR292_RS12510 or CVAR292_RS09765 or CVAR292_RS05625 or CVAR292_RS14200 | -
magnesium transport via ABC system | ATP [cytosol] + H2O [cytosol] + magnesium [extracellular space] → ADP [cytosol] + H+ [cytosol] + magnesium [cytosol] + phosphate [cytosol] | several | 3.6.3.2 | - | -
magnesium transport in/out via permease (no H+) | magnesium [cytosol] ⇌ magnesium [extracellular space] | several | - | CVAR292_RS06740 | -

Subsystem: Transport, extracellular